One subsystem of ARA (lmarmiesse/TIMViz), a genome-scale metabolic model of Arabidopsis thaliana: 4 reactions and 17 genes.

1. FPPSYN-RXN, EC 2.5.1.10
   geranyl diphosphate + isopentenyl diphosphate <=> diphosphate + (2E,6E)-farnesyl diphosphate  (cytosol)
   Genes: GGPS4 [AT2G18640] or GGPS1 [AT4G36810] or GQT-3749 or GGPS2 [AT2G23800] or GGPS6 [AT1G49530] or AT3G29430 or AT2G18620 or AT3G32040 or AT3G20160 or GGPS3 [AT3G14550] or AT3G14530 or AT3G14510 or GQT-443 or FPS2 [AT4G17190] or FPS1 [AT5G47770] or GGPS4 [AT2G18640] or GGPS1 [AT4G36810] or GQT-3749 or GGPS2 [AT2G23800] or GGPS6 [AT1G49530] or AT3G29430 or AT2G18620 or AT3G32040 or AT3G20160 or GGPS3 [AT3G14550] or AT3G14530 or AT3G14510 or GQT-443 or FPS2 [AT4G17190] or FPS1 [AT5G47770] or GGPS4 [AT2G18640] or GGPS1 [AT4G36810] or GQT-3749 or GGPS2 [AT2G23800] or GGPS6 [AT1G49530] or AT3G29430 or AT2G18620 or AT3G32040 or AT3G20160 or GGPS3 [AT3G14550] or AT3G14530 or AT3G14510 or GQT-443 or FPS2 [AT4G17190] or FPS1 [AT5G47770]

2. RXN0-5180
   isopentenyl diphosphate + (2E,6E)-farnesyl diphosphate => diphosphate + geranylgeranyl diphosphate  (cytosol)

3. OPPSYN-RXN
   isopentenyl diphosphate + an all-trans-polyisoprenyl diphosphate => diphosphate + an all-trans-polyisoprenyl diphosphate  (cytosol)
   Genes: SPS1 [AT1G78510] or SPS2 [AT1G17050]

4. UPPSYN-RXN
   Di-trans-poly-cis-polyprenyl-PP + isopentenyl diphosphate => diphosphate + Di-trans-poly-cis-polyprenyl-PP  (cytosol)

Subsystem: polyisoprenoid biosynthesis